# Cardiolipin Biosynthesis CL(20:4(5Z,8Z,11Z,14Z)/18:0/16:0/20:2(11Z,14Z)) (SMP0238557)

Organism: Homo sapiens
Category: Metabolite Pathway / Metabolic

## Description
Cardiolipin (CL) is an important component of the inner mitochondrial membrane where it constitutes about 20% of the total lipid composition. It is essential for the optimal function of numerous enzymes that are involved in mitochondrial energy metabolism (Wikipedia). Cardiolipin biosynthesis occurs mainly in the mitochondria, but there also exists an alternative synthesis route for CDP-diacylglycerol that takes place in the endoplasmic reticulum. This second route may supplement this pathway. All membrane-localized enzymes are coloured dark green in the image. First, dihydroxyacetone phosphate (or glycerone phosphate) from glycolysis is used by the cytosolic enzyme glycerol-3-phosphate dehydrogenase [NAD(+)] to synthesize sn-glycerol 3-phosphate. Second, the mitochondrial outer membrane enzyme glycerol-3-phosphate acyltransferase esterifies an acyl-group to the sn-1 position of sn-glycerol 3-phosphate to form 1-acyl-sn-glycerol 3-phosphate (lysophosphatidic acid or LPA). Third, the enzyme 1-acyl-sn-glycerol-3-phosphate acyltransferase converts LPA into phosphatidic acid (PA or 1,2-diacyl-sn-glycerol 3-phosphate) by esterifying an acyl-group to the sn-2 position of the glycerol backbone. PA is then transferred to the inner mitochondrial membrane to continue cardiolipin synthesis. Fourth, magnesium-dependent phosphatidate cytidylyltransferase catalyzes the conversion of PA into CDP-diacylglycerol. Fifth, CDP-diacylglycerol--glycerol-3-phosphate 3-phosphatidyltransferase synthesizes phosphatidylglycerophosphate (PGP). Sixth, phosphatidylglycerophosphatase and protein-tyrosine phosphatase dephosphorylates PGP to form phosphatidylglycerol (PG). Last, cardiolipin synthase catalyzes the synthesis of cardiolipin by transferring a phosphatidyl group from a second CDP-diacylglycerol to PG. It requires a divalent metal cation cofactor.

## Reactions among these elements
1. Dihydroxyacetone phosphate + NADH => Glycerol 3-phosphate + NAD; catalysed by Glycerol-3-phosphate dehydrogenase [NAD(+)], cytoplasmic (GPD1)
2. Arachidonyl-CoA + Glycerol 3-phosphate => Coenzyme A + LysoPA(20:4(5Z,8Z,11Z,14Z)/0:0); catalysed by Glycerol-3-phosphate acyltransferase (GPAM)
3. LysoPA(20:4(5Z,8Z,11Z,14Z)/0:0) + Stearoyl-CoA => PA(20:4(5Z,8Z,11Z,14Z)/18:0) + Coenzyme A; catalysed by 1-Acyl-sn-glycerol-3-phosphate acyltransferase epsilon (AGPAT5)
4. Cytidine triphosphate + PA(20:4(5Z,8Z,11Z,14Z)/18:0) => Pyrophosphate + CDP-DG(20:4(5Z,8Z,11Z,14Z)/18:0); catalysed by Phosphatidate cytidylyltransferase 2 (CDS2)
5. CDP-DG(20:4(5Z,8Z,11Z,14Z)/18:0) + Glycerol 3-phosphate => PGP(20:4(5Z,8Z,11Z,14Z)/18:0) + Cytidine monophosphate; catalysed by CDP-diacylglycerol--glycerol-3-phosphate 3-phosphatidyltransferase, mitochondrial (PGS1)

## Proteins
Glycerol-3-phosphate dehydrogenase [NAD(+)], cytoplasmic (GPD1, P21695); 1-Acyl-sn-glycerol-3-phosphate acyltransferase epsilon (AGPAT5, Q9NUQ2); Phosphatidate cytidylyltransferase 2 (CDS2, O95674); CDP-diacylglycerol--glycerol-3-phosphate 3-phosphatidyltransferase, mitochondrial (PGS1, Q32NB8); Phosphatidylglycerophosphatase and protein-tyrosine phosphatase 1 (PTPMT1, Q8WUK0); Cardiolipin synthase (CRLS1, Q9UJA2); Glycerol-3-phosphate acyltransferase

## Genes in the diagram
GPAM

## Metabolites
Arachidonyl-CoA; CDP-DG(20:4(5Z,8Z,11Z,14Z)/18:0); Coenzyme A; Cytidine monophosphate; Cytidine triphosphate; Dihydroxyacetone phosphate; Glycerol 3-phosphate; Hydrogen Ion; LysoPA(20:4(5Z,8Z,11Z,14Z)/0:0); NAD; NADH; PA(20:4(5Z,8Z,11Z,14Z)/18:0); PG(16:0/16:0); PGP(20:4(5Z,8Z,11Z,14Z)/18:0); Phosphate; Pyrophosphate; Stearoyl-CoA; Water

## References
PMID 16678169, PMID 21173190, PMID 22409430, PMID 16460752, PMID 24549054, PMID 7772607, PMID 14702039, PMID 17974005